L-ornithine degradation II (Stickland reaction) in an organism or community that the file does not name
Subsystem of bin_133 (David-Lee86/min-com-choc), a genome-scale metabolic model of an organism or community that the file does not name. It holds 6 reactions and 3 genes.

- H2O + L-arginine → ammonium + L-citrulline in the cytosol. L-Arginine iminohydrolase, encoded by bin_133_contig4_72691_73929_-.
- H+ + L-citrulline + phosphate → L-ornithine + carbamoyl phosphate in the cytosol. Carbamoyl-phosphate:L-ornithine carbamoyltransferase, encoded by (bin_133_contig4_71899_72657_-) or (bin_133_contig4_71609_71938_-).
- L-ornithine → D-ornithine in the cytosol. L-Ornithine racemase, no gene assigned.
- D-ornithine → (2R,4S)-2, 4-diaminopentanoate in the cytosol. D-Ornithine 4,5-aminomutase, no gene assigned.
- (2R,4S)-2, 4-diaminopentanoate + H2O + NAD(P)+ → (2R)-2-amino-4-oxopentanoate + ammonium + NAD(P)H + H+ in the cytosol. 2,4-diaminopentanoate dehydrogenase, no gene assigned.
- CoA + (2R)-2-amino-4-oxopentanoate → acetyl-CoA + D-alanine in the cytosol. AKPTHIOL-RXN, no gene assigned.

Genes: bin_133_contig4_71899_72657_-, bin_133_contig4_71609_71938_-, bin_133_contig4_72691_73929_-